SRR9220534.asm1 (Gibbons-Lab/2021_microbiome_course_data): Starch and sucrose metabolism
Organism: an organism or community that the file does not name
13 reactions and 13 genes.
The model file names no subsystems; reactions are grouped by the subsystem or pathway that their identifiers have in BiGG, VMH, KEGG or MetaCyc, so a group may be only a fragment of its pathway.

1. 6PHBG_2
   Cellobiose 6 phosphate C12H21O14P + H2O → D-Glucose 6-phosphate + D-Glucose + 2 H+  (cytosol)
   Genes: k141_108_58 or k141_37_236

2. Beta-fructofuranosidase
   H2O + Alpha,alpha'-Trehalose 6-phosphate ⇌ D-Fructose + D-Glucose 6-phosphate  (cytosol)
   Genes: k141_55_75
   MetaNetX MNXR99591

3. Maltose 6  phosphate glucosidase, EC 3.2.1.122
   H2O + Maltose 6'-phosphate ⇌ D-Glucose 6-phosphate + D-Glucose  (cytosol)
   Genes: k141_108_58 or k141_55_75
   Rhea 20421, 20422; KEGG R00838, R06115; MetaNetX MNXR101336

4. Beta-glucosidase, EC 3.2.1.21, 3.2.1.74
   Cellobiose + H2O ⇌ 2 D-Glucose  (cytosol)
   Genes: k141_108_259 or k141_68_119
   KEGG R00306, R06104; MetaNetX MNXR96241

5. Glycogen synthase  ADPGlc   4 units
   4 ADPglucose → 4 ADP + Glycogen 4 units linear glucan + 4 H+  (cytosol)
   Genes: k141_25_104

6. 1 4 alpha glucan branching enzyme  glyg4n   bglyg4n
   Glycogen 4 units linear glucan → Branching glycogen 4 units  (cytosol)
   Genes: k141_25_101

7. Glycogen phosphorylase  4 units
   Branching glycogen 4 units + 4 Phosphate → 4 D-Glucose 1-phosphate  (cytosol)
   Genes: k141_25_105

8. Glycogen debranching enzyme  bglyg4n   glyg4n
   Branching glycogen 4 units → Glycogen 4 units linear glucan  (cytosol)
   Genes: k141_25_102

9. Glycogen phosphorylase  4 units
   Glycogen 4 units linear glucan + 4 Phosphate → 4 D-Glucose 1-phosphate  (cytosol)
   Genes: k141_25_105

10. Isoamylase
   Branching glycogen 4 units + H2O → Maltotetraose  (cytosol)
   Genes: k141_25_102

11. Alpha glucosidase, EC 3.2.1.20
   H2O + Maltose → 2 D-Glucose  (cytosol)
   Genes: k141_46_8 or k141_48_141
   KEGG R00028; MetaNetX MNXR101350

12. MNXR86162
   Maltose + Phosphate → H2O + Maltose 6'-phosphate  (cytosol)
   Genes: k141_99_37

13. PGMT_2
   Beta D Glucose 1 phosphate → D-Glucose 6-phosphate  (cytosol)
   Genes: k141_55_42

Genes: k141_108_58, k141_37_236, k141_108_259, k141_68_119, k141_55_75, k141_25_101, k141_25_105, k141_25_104, k141_25_102, k141_46_8, k141_48_141, k141_99_37, k141_55_42